6-hydroxymethyl-dihydropterin diphosphate biosynthesis II (Methanocaldococcus) in Aquabacterium sp. NJ1
Subsystem of 1538295.0 (lanl/friendlyNets), a genome-scale metabolic model of Aquabacterium sp. NJ1. It holds 3 reactions.
The model file names no subsystems; reactions are grouped by the subsystem or pathway that their identifiers have in BiGG, VMH, KEGG or MetaCyc, so a group may be only a fragment of its pathway.

1. GTP cyclohydrolase IV, EC 3.5.4.39
   H2O + GTP => PPi + Formate + 2 H+ + (4R)-4-[(S)-(2-amino-4-oxo-3,4,7,8-tetrahydropteridin-6-yl)(hydroxy)methyl]-1,3,2-dioxaphospholan-2-olate 2-oxide  (cytosol)

2. 7,8-dihydroneopterin 2',3'-cyclic phosphate 2'-phosphodiesterase
   (4R)-4-[(S)-(2-amino-4-oxo-3,4,7,8-tetrahydropteridin-6-yl)(hydroxy)methyl]-1,3,2-dioxaphospholan-2-olate 2-oxide + H2O => (1S,2R)-1-(2-amino-4-oxo-3,4,7,8-tetrahydropteridin-6-yl)-1,3-dihydroxypropan-2-yl phosphate + H+  (cytosol)

3. RXN-12358, EC 3.6.1.-
   H2O + (1S,2R)-1-(2-amino-4-oxo-3,4,7,8-tetrahydropteridin-6-yl)-1,3-dihydroxypropan-2-yl phosphate => Phosphate + Dihydroneopterin  (cytosol)